One subsystem of reduced_model_S30 (LewisLabUCSD/iCHO3K), a genome-scale metabolic model of an organism or community that the file does not name: 5 reactions and 6 genes.

- dolichyl phosphate d-mannose + (mannosyl),(phosphoethanolaminyl)-mannosyl-glucosylaminyl-acylphosphatidylinositol (b) → H+ + dolichyl phosphate(2-) + (dimannosyl),(phosphoethanolaminyl)-mannosyl-glucosylaminyl-acylphosphatidylinositol (h6) in the endoplasmic reticulum. B mannosyltransferase, endoplasmic reticulum, encoded by Pigb or Alg3.
- dolichyl phosphate d-mannose + (dimannosyl),(phosphoethanolaminyl)-mannosyl-glucosylaminyl-acylphosphatidylinositol (h6) → H+ + dolichyl phosphate(2-) + (trimannosyl),(phosphoethanolaminyl)-mannosyl-glucosaminyl-acylphosphatidylinositol (m4c) in the endoplasmic reticulum. H6 mannosyltransferase, endoplasmic reticulum, encoded by Pigz.
- dolichyl phosphate d-mannose + glucosaminyl-acylphosphatidylinositol → H+ + dolichyl phosphate(2-) + mannosyl-glucosaminyl-acylphosphatidylinositiol (h2) in the endoplasmic reticulum. GlcN-acylPI mannosyltransferase, endoplasmic reticulum, encoded by Pigm and Pigx.
- dolichyl phosphate d-mannose + mannosyl-glucosaminyl-acylphosphatidylinositiol (h2) → H+ + dolichyl phosphate(2-) + dimannosyl-glucosaminyl-acylphosphatidylinositol (h3) in the endoplasmic reticulum. H2 mannosyltransferase, endoplasmic reticulum, encoded by Pigv.
- dolichyl phosphate d-mannose + dimannosyl-glucosaminyl-acylphosphatidylinositol (h3) → H+ + dolichyl phosphate(2-) + trimannosyl-glucosaminyl-acylphosphatidylinositol (h4) in the endoplasmic reticulum. H3 mannosyltransferase, endoplasmic reticulum, encoded by Pigb.

Genes: Pigb, Alg3, Pigm, Pigx, Pigv, Pigz

Subsystem: GLYCOSYLPHOSPHATIDYLINOSITOL-ANCHOR BIOSYNTHESIS